Rhodosporidium toruloides-GEM_v1.3.0 (ranaabarghout/kinGEMs): Fatty acid activation
Organism: Rhodotorula toruloides NP11
3 reactions and 4 genes.
The model file names no subsystems; reactions are grouped by the subsystem or pathway that their identifiers have in BiGG, VMH, KEGG or MetaCyc, so a group may be only a fragment of its pathway.

reaction | equation | compartment | EC | gene rule | PMID
fatty-acid--CoA ligase (linolenate), endoplasmic reticulum membrane | linolenate + CoA + ATP => linolenoyl-CoA + AMP + diphosphate | endoplasmic reticulum membrane | - | RHTO_00058 or RHTO_04350 | -
fatty-acid--CoA ligase (linolenate), lipid particle | linolenate + CoA + ATP => linolenoyl-CoA + diphosphate + AMP | lipid particle | - | RHTO_00058 or RHTO_04350 | -
fatty-acid--CoA ligase (linolenate), peroxisome | linolenate + ATP + CoA => linolenoyl-CoA + AMP + diphosphate | peroxisome | - | RHTO_04941 or RHTO_04957 | -